Aminosugar metabolism in [Ruminococcus] torques ATCC 27756
Subsystem of Ruminococcus torques ATCC 27756 (cgj-tang/MAMBO_MCMC_run), a genome-scale metabolic model of [Ruminococcus] torques ATCC 27756. It holds 4 reactions and 4 genes.
The model file names no subsystems; reactions are grouped by the subsystem or pathway that their identifiers have in BiGG, VMH, KEGG or MetaCyc, so a group may be only a fragment of its pathway.

reaction | equation | compartment | EC | gene rule | PMID
N-acetylglucosamine 2-epimerase | N-acetyl-D-glucosamine ⇌ N-acetyl-D-mannosamine | cytosol | 5.1.3.8 | 0000000.0.peg.1566 | -
UDP-N-acetyl-D-glucosamine 2-epimerase (Hydrolysis) | H2O + UDP-N-acetyl-alpha-D-glucosamine(2-) ⇌ N-acetyl-D-mannosamine + H+ + UDP | cytosol | 5.1.3.14 | 0000000.0.peg.1469 | -
beta-1,4-N-acetylmannosaminyltransferase | UDP-N-acetyl-D-mannosamine + Undecaprenyl diphospho N-acetyl-glucosamine ⇌ N-Acetyl-beta-D-mannosaminyl-1,4-N-acetyl-D- glucosaminyldiphosphoundecaprenol + H+ + UDP | cytosol | 2.4.1.187 | 0000000.0.peg.1463 | -
UDP-N-acetylglucosamine 1-carboxyvinyltransferase (EC 2.5.1.7) | Phosphoenolpyruvate + UDP-N-acetyl-alpha-D-glucosamine(2-) ⇌ phosphate + UDP-N-acetyl-3-O-(1-carboxyvinyl)-D-glucosamine | cytosol | 2.5.1.7 | 0000000.0.peg.2201 | -